One subsystem of Shewanella_frigidimarina_NCIMB_400_SEED_model (yw595/SEED), a genome-scale metabolic model of Shewanella frigidimarina NCIMB 400: 6 reactions and 4 genes.

1. Deoxyguanosine:orthophosphate ribosyltransferase, EC 2.4.2.4
   Phosphate + H+ + Deoxyguanosine ⇌ Guanine + deoxyribose-1-phosphate  (cytosol)
   Genes: peg.1045

2. Deoxyadenosine:orthophosphate ribosyltransferase, EC 2.4.2.4
   Phosphate + H+ + Deoxyadenosine ⇌ Adenine + deoxyribose-1-phosphate  (cytosol)
   Genes: peg.1045

3. 2-Deoxy-D-ribose 1-phosphate 1,5-phosphomutase, EC 5.4.2.7
   deoxyribose-1-phosphate ⇌ deoxyribose-5-phosphate  (cytosol)
   Genes: peg.1044

4. 2-Deoxy-D-ribose-5-phosphate acetaldehyde-lyase, EC 4.1.2.4
   deoxyribose-5-phosphate ⇌ Acetaldehyde + Glyceraldehyde3-phosphate  (cytosol)
   Genes: peg.1042

5. Deoxyribokinase, EC 2.7.1.15
   ADP + deoxyribose-5-phosphate ⇌ ATP + Thyminose  (cytosol)
   Genes: peg.3533

6. D-Ribose 1,5-phosphomutase, EC 5.4.2.7
   Ribose 1-phosphate ⇌ ribose-5-phosphate  (cytosol)
   Genes: peg.1044

Subsystem: Deoxyribose and Deoxynucleoside Catabolism